O-Antigen nucleotide sugar biosynthesis - Streptococcus agalactiae CJB111
KEGG pathway sagj00541
Organism: Streptococcus agalactiae CJB111 (Prokaryotes > Bacteria > Bacilli > Streptococcus)
Genes are placed on KEGG's reference pathway by orthology. The organism may not use every step.
Class: Metabolism > Glycan biosynthesis and metabolism

dTDP-L-Rha biosynthesis, Glc-1P => dTDP-L-Rha (module M00793, complete in this genome):
1) D-Glucose 1-phosphate => dTDP-glucose. dTTP + D-Glucose 1-phosphate <=> Diphosphate + dTDP-glucose (R02328, EC 2.7.7.24). Catalysed by glucose-1-phosphate thymidylyltransferase: rfbA (ID870_03360).
2) dTDP-glucose => dTDP-4-oxo-6-deoxy-D-glucose. dTDP-glucose <=> dTDP-4-oxo-6-deoxy-D-glucose + H2O (R06513, EC 4.2.1.46). Catalysed by dTDP-glucose 4,6-dehydratase: rfbB (ID870_03370).
3) dTDP-4-oxo-6-deoxy-D-glucose <=> dTDP-4-dehydro-beta-L-rhamnose (R06514, EC 5.1.3.13). Catalysed by dTDP-4-dehydrorhamnose 3,5-epimerase: ID870_03365.
4) dTDP-4-dehydro-beta-L-rhamnose => dTDP-L-rhamnose. dTDP-L-rhamnose + NADP+ <=> dTDP-4-dehydro-beta-L-rhamnose + NADPH + H+ (R02777, EC 1.1.1.133). Catalysed by dTDP-4-dehydrorhamnose reductase: rfbD (ID870_02515).

CMP-Neu5Ac biosynthesis, bacteria, UDP-GlcNAc => CMP-Neu5Ac (module M00922, complete in this genome):
1) UDP-N-acetyl-alpha-D-glucosamine => N-Acetyl-D-mannosamine. UDP-N-acetyl-alpha-D-glucosamine + H2O <=> N-Acetyl-D-mannosamine + UDP (R00414, EC 3.2.1.183). Catalysed by UDP-N-acetylglucosamine 2-epimerase (hydrolysing): neuC (ID870_03560).
2) N-Acetyl-D-mannosamine => N-Acetylneuraminate. N-Acetylneuraminate + Orthophosphate <=> N-Acetyl-D-mannosamine + Phosphoenolpyruvate + H2O (R01804, EC 2.5.1.56). Catalysed by N-acetylneuraminate synthase: neuB (ID870_03555).
3) N-Acetylneuraminate <=> CMP-N-acetylneuraminate. CTP + N-Acetylneuraminate <=> Diphosphate + CMP-N-acetylneuraminate (R01117, EC 2.7.7.43). Catalysed by N-acylneuraminate cytidylyltransferase: neuA (ID870_03570).

Further reactions:
N-Acetyl-D-mannosamine 6-phosphate <=> N-Acetylneuraminate 9-phosphate. N-Acetylneuraminate 9-phosphate + Orthophosphate <=> N-Acetyl-D-mannosamine 6-phosphate + Phosphoenolpyruvate + H2O (R04435, EC 2.5.1.56). Catalysed by N-acetylneuraminate synthase: neuB.
N-Glycoloyl-neuraminate <=> CMP-N-glycoloylneuraminate. CTP + N-Glycoloyl-neuraminate <=> Diphosphate + CMP-N-glycoloylneuraminate (R04215, EC 2.7.7.43). Catalysed by N-acylneuraminate cytidylyltransferase: neuA.
N-Acetylneuraminate => N-Acetyl-D-mannosamine. N-Acetylneuraminate <=> N-Acetyl-D-mannosamine + Pyruvate (R01811, EC 4.1.3.3). Catalysed by N-acetylneuraminate lyase: ID870_09345.
D-Glucose 1-phosphate <=> UDP-glucose. UTP + D-Glucose 1-phosphate <=> Diphosphate + UDP-glucose (R00289, EC 2.7.7.9). Catalysed by UTP--glucose-1-phosphate uridylyltransferase: galU (ID870_07295).
N-Acetyl-alpha-D-glucosamine 1-phosphate => UDP-N-acetyl-alpha-D-glucosamine. UTP + N-Acetyl-alpha-D-glucosamine 1-phosphate <=> Diphosphate + UDP-N-acetyl-alpha-D-glucosamine (R00416, EC 2.7.7.23). Catalysed by bifunctional UDP-N-acetylglucosamine pyrophosphorylase / glucosamine-1-phosphate N-acetyltransferase: glmU (ID870_01985).

Modules complete in this genome:
dTDP-L-Rha biosynthesis, Glc-1P => dTDP-L-Rha (M00793)
CMP-Neu5Ac biosynthesis, bacteria, UDP-GlcNAc => CMP-Neu5Ac (M00922)
